One subsystem of testcomputeFluxSplitsData (opencobra/cobratoolbox), a genome-scale metabolic model of Homo sapiens: 11 reactions and 20 genes.

- Core 2 + Cytidine-5'-Monophosphate-N-Acetyl-Beta-Neuraminate -> Proton + Cytidine 5?-Monophosphate + Keratan Sulfate Ii Biosynthesis, Precursor 1 in the Golgi apparatus. Beta-Galactoside Alpha-2, 3-Sialyltransferase (Core 2) (EC 2.4.99.4), encoded by ST3GAL4 or ST3GAL1 or ST3GAL2 or ST3GAL1. PMID 10504389, 7901202, 8027041, 8288606, 8920913.
- Uridine-5'-Diphosphate-D-Galactose + Keratan Sulfate Ii Biosynthesis, Precursor 1 -> Proton + Uridine Diphosphate + Keratan Sulfate Ii Biosynthesis, Precursor 2 in the Golgi apparatus. Beta-N-Acetylglucosaminylglycopeptide Beta-1, 4-Galactosyltransferase, Golgi (EC 2.4.1.38), encoded by B4GALT3 or B4GALT1 or B4GALT2 or B4GALT2 or B4GALT5. PMID 12512857, 1903938, 3094506, 3144273, 9405390, 9435216. Keratan sulfate II biosynthesis NCD
- Uridine-5'-Diphosphate-N-Acetyl-Alpha-D-Glucosamine + Keratan Sulfate Ii Biosynthesis, Precursor 2 -> Proton + Uridine Diphosphate + Keratan Sulfate Ii Biosynthesis, Precursor 3 in the Golgi apparatus. N-Acetyllactosaminide Beta-1, 3-N-Acetylglucosaminyltransferase, Golgi Apparatus (EC 2.4.1.149), encoded by B4GAT1 or B3GNT2 or B3GNT7 or B3GNT8 or B3GNT8 or QTGAL or B3GNT3 or B3GNT2 or B3GNT4. PMID 10747980, 11042166, 12061784, 12512857, 15560372, 15620693, 9405606.
- Uridine-5'-Diphosphate-D-Galactose + Keratan Sulfate Ii Biosynthesis, Precursor 3 -> Proton + Uridine Diphosphate + Keratan Sulfate Ii Biosynthesis, Precursor 4 in the Golgi apparatus. Beta-N-Acetylglucosaminylglycopeptide Beta-1, 4-Galactosyltransferase, Golgi (EC 2.4.1.38), encoded by B4GALT3 or B4GALT1 or B4GALT2 or B4GALT2 or B4GALT5. PMID 12512857, 1903938, 3094506, 3144273, 9405390, 9435216. Keratan sulfate II biosynthesis NCD
- Uridine-5'-Diphosphate-N-Acetyl-Alpha-D-Glucosamine + Keratan Sulfate Ii Biosynthesis, Precursor 4 -> Proton + Uridine Diphosphate + Keratan Sulfate Ii Biosynthesis, Precursor 5 in the Golgi apparatus. N-Acetyllactosaminide Beta-1, 3-N-Acetylglucosaminyltransferase, Golgi Apparatus (EC 2.4.1.149), encoded by B3GNT4 or B3GNT8 or B4GAT1 or QTGAL or B3GNT8 or B3GNT7 or B3GNT3 or B3GNT2 or B3GNT2. PMID 10747980, 11042166, 12061784, 12512857, 15560372, 15620693, 9405606.
- Keratan Sulfate Ii Biosynthesis, Precursor 5 + 3'-Phosphoadenylyl Sulfate -> Proton + Keratan Sulfate Ii Biosynthesis, Precursor 6 + Adenosine 3,5-Bismonophosphate in the Golgi apparatus. Galactose/N-Acetylglucosamine 6-O-Sulfotransferase, Golgi Apparatus (EC 3.1.6.12), encoded by CHST5 or CHST2 or CHST5 or CHST4 or CHST6. PMID 10330415, 10491328, 10913333, 11278593, 12403612, 12855678, 9722682.
- Uridine-5'-Diphosphate-D-Galactose + Keratan Sulfate Ii Biosynthesis, Precursor 6 -> Proton + Uridine Diphosphate + Keratan Sulfate Ii Biosynthesis, Precursor 7 in the Golgi apparatus. Beta-N-Acetylglucosaminylglycopeptide Beta-1, 4-Galactosyltransferase, Golgi (EC 2.4.1.38), encoded by B4GALT3 or B4GALT1 or B4GALT2 or B4GALT2 or B4GALT5. PMID 12512857, 1903938, 3094506, 3144273, 9405390, 9435216. Keratan sulfate II biosynthesis NCD
- Uridine-5'-Diphosphate-N-Acetyl-Alpha-D-Glucosamine + Keratan Sulfate Ii Biosynthesis, Precursor 7 -> Proton + Uridine Diphosphate + Keratan Sulfate Ii Biosynthesis, Precursor 8 in the Golgi apparatus. N-Acetyllactosaminide Beta-1, 3-N-Acetylglucosaminyltransferase, Golgi Apparatus (EC 2.4.1.149), encoded by B3GNT3 or B4GAT1 or B3GNT8 or B3GNT2 or B3GNT4 or B3GNT8 or B3GNT2 or B3GNT7 or QTGAL. PMID 10747980, 11042166, 12061784, 12512857, 15560372, 15620693, 9405606.
- Keratan Sulfate Ii Biosynthesis, Precursor 8 + 3'-Phosphoadenylyl Sulfate -> Proton + Keratan Sulfate Ii Biosynthesis, Precursor 9 + Adenosine 3,5-Bismonophosphate in the Golgi apparatus. Galactose/N-Acetylglucosamine 6-O-Sulfotransferase, Golgi Apparatus, encoded by CHST5 or CHST2 or CHST5 or CHST4 or CHST6. PMID 10330415, 10491328, 10913333, 11278593, 12403612, 12855678, 9722682.
- Uridine-5'-Diphosphate-D-Galactose + Keratan Sulfate Ii Biosynthesis, Precursor 9 -> Proton + Uridine Diphosphate + Keratan Sulfate Ii Biosynthesis, Precursor 10 in the Golgi apparatus. Beta-N-Acetylglucosaminylglycopeptide Beta-1, 4-Galactosyltransferase, Golgi (EC 2.4.1.38), encoded by B4GALT5 or B4GALT1 or B4GALT2 or B4GALT2 or B4GALT3. PMID 12512857, 1903938, 3094506, 3144273, 9405390, 9435216. Keratan sulfate II biosynthesis NCD
- Keratan Sulfate Ii Biosynthesis, Precursor 10 + 3'-Phosphoadenylyl Sulfate -> Proton + Adenosine 3,5-Bismonophosphate + Keratan Sulfate Ii (Core 2-Linked) in the Golgi apparatus. Galactose/N-Acetylglucosamine 6-O-Sulfotransferase, Golgi Apparatus, encoded by CHST1 or CHST3. PMID 12403612, 8991509, 9405439, 9714738.

Subsystem: Keratan sulfate synthesis